Pathway: Selenocompound metabolism - Citrobacter sp. LUTT5
KEGG pathway citr00450
Organism: Citrobacter sp. LUTT5 (Prokaryotes > Bacteria > Enterobacteria > Citrobacter)
Projected from a reference pathway through KEGG orthologs, so not all of it need apply to this organism.
Only part of this genome's gene assignments is listed here.
Class: Metabolism > Metabolism of other amino acids

[Reactions]
  L-Selenocysteine => L-Alanine + Hydrogen selenide. L-Selenocysteine + Reduced acceptor <=> Hydrogen selenide + L-Alanine + Acceptor (R03599, EC 4.4.1.16). Catalysed by cysteine desulfurase / selenocysteine lyase: sufS (GUC46_13045).
  Hydrogen selenide => Selenophosphoric acid. ATP + Hydrogen selenide + H2O <=> AMP + Selenophosphoric acid + Orthophosphate (R03595, EC 2.7.9.3). Catalysed by selenide, water dikinase: selD (GUC46_13860).
  Selenate => Adenylyl selenate. ATP + Selenate <=> Diphosphate + Adenylyl selenate (R04929, EC 2.7.7.4). Catalysed by sulfate adenylyltransferase subunit 1: cysN (GUC46_04850); sulfate adenylyltransferase subunit 2: cysD (GUC46_04845).
  L-Selenocysteine => L-Selenocystathionine. O-Phosphorylhomoserine + L-Selenocysteine <=> L-Selenocystathionine + Orthophosphate (R04944, EC 2.5.1.48). Catalysed by cystathionine gamma-synthase: metB (GUC46_22815).
  L-Selenocystathionine => Selenohomocysteine. L-Selenocystathionine + H2O <=> Selenohomocysteine + Ammonia + Pyruvate (R04941, EC 4.4.1.13). Catalysed by cysteine-S-conjugate beta-lyase: metC (GUC46_03525), metC (GUC46_20625); cysteine-S-conjugate beta-lyase: GUC46_12450.
  Selenohomocysteine => L-Selenomethionine. Selenohomocysteine + 5-Methyltetrahydropteroyltri-L-glutamate <=> L-Selenomethionine + Tetrahydropteroyltri-L-glutamate (R09365, EC 2.1.1.13, 2.1.1.14). Catalysed by 5-methyltetrahydrofolate--homocysteine methyltransferase: metH (GUC46_22435); 5-methyltetrahydropteroyltriglutamate--homocysteine methyltransferase: metE (GUC46_23350).
  L-Selenomethionine => Methaneselenol. L-Selenomethionine + H2O <=> Methaneselenol + Ammonia + 2-Oxobutanoate (R04770, EC 4.4.1.11). Catalysed by methionine-gamma-lyase: megL (GUC46_01020).
  L-Selenomethionine => Selenomethionyl-tRNA(Met). ATP + L-Selenomethionine + tRNA(Met) <=> AMP + Diphosphate + Selenomethionyl-tRNA(Met) (R04773, EC 6.1.1.10). Catalysed by methionyl-tRNA synthetase: metG (GUC46_08430).
  L-Selenocysteine => L-Selenocystathionine. O-Succinyl-L-homoserine + L-Selenocysteine <=> L-Selenocystathionine + Succinate (R04946, EC 2.5.1.48). Catalysed by cystathionine gamma-synthase: metB.
  Selenate => Selenite. Selenite + H2O + Ferricytochrome c <=> Selenate + Ferrocytochrome c (R07229, EC 1.97.1.9). Catalysed by Tat-targeted selenate reductase subunit YnfE: GUC46_12240.
  Selenite => Hydrogen selenide. Hydrogen selenide + 3 NADP+ + 3 H2O <=> Selenite + 3 NADPH + 5 H+ (R03596, EC 1.8.1.9). Catalysed by thioredoxin reductase (NADPH): trxB (GUC46_15490).
  Methylselenic acid => Methaneselenol. 2 NADPH + 2 H+ + Methylselenic acid <=> 2 NADP+ + 2 H2O + Methaneselenol (R09372, EC 1.8.1.9). Catalysed by thioredoxin reductase (NADPH): trxB.
